Primary bile acid biosynthesis in Mycobacterium smegmatis JS623
Subsystem of Path2Models BMID000000142619, a genome-scale metabolic model of Mycobacterium smegmatis JS623. It holds 2 reactions and 2 genes.
The model assigns no subsystems; reactions are grouped by the KEGG pathway of their KEGG reaction, so a group may be only a fragment of its pathway. Arrows are two-way because the pipeline did not curate directions.

1. 3alpha,7alpha-dihydroxy-5beta-cholestanoyl-CoA 25-epimerase (MNXR18350_i), EC 5.1.99.4
   (25R)-3alpha,7alpha-dihydroxy-5beta-cholestan-26-oyl-CoA(4-) ⇌ (25S)-3α,7α-dihydroxy-5β-cholestanoyl-CoA  (intracellular)
   Genes: Mycsm_04974 or Mycsm_05498

2. 3alpha,7alpha,12alpha-trihydroxy-5beta-cholestan-26-oyl-CoA 25-epimerase (MNXR60899_i), EC 5.1.99.4
   (25R)-3alpha,7alpha,12alpha-trihydroxy-5beta-cholestan-26-oyl-CoA(4-) ⇌ (25S)-3α,7α,12α-trihydroxy-5β-cholestanoyl-CoA  (intracellular)
   Genes: Mycsm_04974 or Mycsm_05498